# Degradation of flavonoids - Cellulomonas sp. PSBB021
KEGG pathway cez00946
Organism: Cellulomonas sp. PSBB021 (Prokaryotes > Bacteria > Actinomycetota > Cellulomonas)
Genes are placed on KEGG's reference pathway by orthology. The organism may not use every step.
Class: Metabolism > Biosynthesis of other secondary metabolites

## Reactions
- Daidzin => Daidzein. Daidzin + H2O <=> Daidzein + beta-D-Glucose (R13051, EC 3.2.1.21). Catalysed by beta-glucosidase: CBP52_00915, CBP52_00260, CBP52_04835; beta-glucosidase: CBP52_17320, CBP52_00955.
- Genistin => Genistein. Genistin + H2O <=> Genistein + beta-D-Glucose (R13052, EC 3.2.1.21). Catalysed by beta-glucosidase: CBP52_00915, CBP52_00260, CBP52_04835; beta-glucosidase: CBP52_17320, CBP52_00955.
- Isoquercitrin => Quercetin. Isoquercitrin + H2O <=> Quercetin + beta-D-Glucose (R13065, EC 3.2.1.21). Catalysed by beta-glucosidase: CBP52_00915, CBP52_00260, CBP52_04835; beta-glucosidase: CBP52_17320, CBP52_00955.
- Naringenin 7-O-beta-D-glucoside => Naringenin. Naringenin 7-O-beta-D-glucoside + H2O <=> Naringenin + beta-D-Glucose (R13081, EC 3.2.1.21). Catalysed by beta-glucosidase: CBP52_00915, CBP52_00260, CBP52_04835; beta-glucosidase: CBP52_17320, CBP52_00955.
